A KEGG organism pathway
Organism: Aquiluna sp. Uisw_065 (Prokaryotes > Bacteria > Actinomycetota > Aquiluna)
The steps and any description are KEGG's general ones. This genome's genes are matched to them by orthology.
Only part of this genome's gene assignments is listed here.

[Reactions]
  Enzyme N6-(dihydrolipoyl)lysine <=> Enzyme N6-(lipoyl)lysine. Enzyme N6-(dihydrolipoyl)lysine + NAD+ <=> Enzyme N6-(lipoyl)lysine + NADH + H+ (R07618, EC 1.8.1.4). Catalysed by dihydrolipoyl dehydrogenase: lpdA (ABXT50_03690).
  Succinyl-CoA <=> Succinate. ATP + Succinate + CoA <=> ADP + Orthophosphate + Succinyl-CoA (R00405, EC 6.2.1.5). Catalysed by succinyl-CoA synthetase alpha subunit: sucD (ABXT50_01140).

This pathway is Citrate cycle (TCA cycle) - Aquiluna sp. Uisw_065.
KEGG pathway aqw00020
Class: Metabolism > Carbohydrate metabolism
